Path2Models BMID000000141288: D-Alanine metabolism
Organism: Eubacterium eligens (strain ATCC 27750 / VPI C15-48)
2 reactions and 5 genes.
The model assigns no subsystems; reactions are grouped by the KEGG pathway of their KEGG reaction, so a group may be only a fragment of its pathway. Arrows are two-way because the pipeline did not curate directions.

- H(+) + D-alanyl-D-alanine + ADP + phosphate <-> 2 D-alanine zwitterion + ATP in the intracellular. D-alanine:D-alanine ligase (ADP-forming) (EC 6.3.2.4), encoded by EUBELI_RS02910 [EUBELI_00604] or MetaCyc_GH1N_604_MONOMER. KEGG R01150.
- D-alanine zwitterion <-> L-alanine zwitterion in the intracellular. alanine racemase (EC 5.1.1.1), encoded by alr [EUBELI_20375] or MetaCyc_GH1N_2442_MONOMER or MetaCyc_GH1N_906_MONOMER. KEGG R00401.

Genes: EUBELI_RS02910, MetaCyc_GH1N_604_MONOMER, alr, MetaCyc_GH1N_2442_MONOMER, MetaCyc_GH1N_906_MONOMER